Retinol metabolism in Lactobacillus delbrueckii subsp. lactis CRL581
Subsystem of Lactobacillus delbrueckii subsp. lactis CRL581 (Tjmoutinho/Lactobacillus), a genome-scale metabolic model of Lactobacillus delbrueckii subsp. lactis CRL581. It holds 4 reactions and 2 genes.
The model file names no subsystems; reactions are grouped by the subsystem or pathway that their identifiers have in BiGG, VMH, KEGG or MetaCyc, so a group may be only a fragment of its pathway.

1. Palmitoyl-CoA:retinol O-acyltransferase, EC 2.3.1.76
   Palmitoyl-CoA + Retinol ⇌ CoA + Retinol palmitate  (cytosol)
   Genes: 1269760_._3_._peg_._994

2. Acyl-CoA:retinol O-acyltransferase, EC 2.3.1.76
   Retinol + Acyl-CoA ⇌ CoA + H+ + Retinyl ester  (cytosol)
   Genes: 1269760_._3_._peg_._994

3. Retinol:NAD+ oxidoreductase, EC 1.1.1.1, 1.1.1.105
   NAD + Retinol ⇌ NADH + H+ + Retinal  (cytosol)
   Genes: 1269760_._3_._peg_._1581

4. Palmitoyl-CoA:retinol O-acyltransferase, EC 2.3.1.76
   Palmitoyl-CoA + 11-cis-Retinol ⇌ CoA + 11-cis-Retinyl palmitate  (cytosol)
   Genes: 1269760_._3_._peg_._994

Genes: 1269760_._3_._peg_._994, 1269760_._3_._peg_._1581